SRR9205586.asm1 (Gibbons-Lab/2021_microbiome_course_data): Terpenoid backbone biosynthesis
Organism: an organism or community that the file does not name
3 reactions and 3 genes.
The model file names no subsystems; reactions are grouped by the subsystem or pathway that their identifiers have in BiGG, VMH, KEGG or MetaCyc, so a group may be only a fragment of its pathway.

1. Geranylgeranyltranstransferase (GGTT), EC 2.5.1.81
   Geranylgeranyl diphosphate + Isopentenyl diphosphate → All trans Pentaprenyl diphosphate + Diphosphate  (cytosol)
   Genes: k141_28_124 or k141_88_289

2. Trans pentaprenyltranstransferase (PPTT), EC 2.5.1.-
   Isopentenyl diphosphate + All trans Pentaprenyl diphosphate → All trans Hexaprenyl diphosphate + Diphosphate  (cytosol)
   Genes: k141_88_289

3. 2C-methyl-D-erythritol 2,4 cyclodiphosphate dehydratase (MECDPDH_syn)
   2-C-methyl-D-erythritol 2,4-cyclodiphosphate + NADPH → 1-hydroxy-2-methyl-2-(E)-butenyl 4-diphosphate + H2O + NADP+  (cytosol)
   Genes: k141_88_78